One subsystem of EMBL GEMs Dorea formicigenerans ATCC 27755, a genome-scale metabolic model of Dorea formicigenerans ATCC 27755: 7 reactions and 5 genes.
The model file names no subsystems; reactions are grouped by the subsystem or pathway that their identifiers have in BiGG, VMH, KEGG or MetaCyc, so a group may be only a fragment of its pathway.

1. Citrate synthase, EC 2.3.3.3
   Acetyl-CoA + H2O + Oxaloacetate → Citrate + Coenzyme A + H+  (cytosol)
   Genes: NQ560_RS04900 [WP_005335484_1]

2. Aconitase, EC 4.2.1.3
   Citrate ⇌ Isocitrate  (cytosol)
   Genes: NQ560_RS14625 [WP_005335062_1]

3. Aconitase (half-reaction B, Isocitrate hydro-lyase), EC 4.2.1.3
   Cis-Aconitate + H2O ⇌ Isocitrate  (cytosol)
   Genes: NQ560_RS14625 [WP_005335062_1]

4. Isocitrate dehydrogenase (NADP), EC 1.1.1.42
   Isocitrate + Nicotinamide adenine dinucleotide phosphate ⇌ 2-Oxoglutarate + CO2 + Nicotinamide adenine dinucleotide phosphate - reduced  (cytosol)
   Genes: NQ560_RS07980 [WP_005332614_1]

5. Aconitase (half-reaction A, Citrate hydro-lyase), EC 4.2.1.3
   Citrate ⇌ Cis-Aconitate + H2O  (cytosol)
   Genes: NQ560_RS14625 [WP_005335062_1]

6. Fumarase, EC 4.2.1.2
   Fumarate + H2O ⇌ L-Malate  (cytosol)
   Genes: NQ560_RS00040 [WP_005334669_1] and NQ560_RS00035 [WP_005334670_1]

7. Succinyl-CoA synthetase (ADP-forming), EC 6.2.1.5
   ATP + Coenzyme A + Succinate ⇌ ADP + Phosphate + Succinyl-CoA  (cytosol)

Subsystem: Citric Acid Cycle